Glycine, serine and threonine metabolism in Ligilactobacillus salivarius
Subsystem of Lactobacillus salivarius strain JCM 1045 (Tjmoutinho/Lactobacillus), a genome-scale metabolic model of Ligilactobacillus salivarius. It holds 17 reactions and 21 genes.
The model file names no subsystems; reactions are grouped by the subsystem or pathway that their identifiers have in BiGG, VMH, KEGG or MetaCyc, so a group may be only a fragment of its pathway.

1. ATP:L-aspartate 4-phosphotransferase (rxn00337_c), EC 2.7.2.4
   ATP + L-Aspartate ⇌ ADP + 4-Phospho-L-aspartate  (cytosol)
   Genes: 1624__SBML_DOT4SBML_DOT__peg_._686

2. L-Aspartate-4-semialdehyde:NADP+ oxidoreductase (phosphorylating) (rxn01643_c), EC 1.2.1.11
   NADPH + H+ + 4-Phospho-L-aspartate → NADP + Phosphate + L-Aspartate4-semialdehyde  (cytosol)
   Genes: 1624__SBML_DOT4SBML_DOT__peg_._1850 or 1624__SBML_DOT4SBML_DOT__peg_._1850

3. L-Homoserine:NAD+ oxidoreductase (rxn01301_c), EC 1.1.1.3
   NAD + L-Homoserine ⇌ NADH + H+ + L-Aspartate4-semialdehyde  (cytosol)
   Genes: 1624__SBML_DOT4SBML_DOT__peg_._1199 or 1624__SBML_DOT4SBML_DOT__peg_._1199

4. L-Homoserine:NADP+ oxidoreductase (rxn01302_c), EC 1.1.1.3
   NADP + L-Homoserine ⇌ NADPH + H+ + L-Aspartate4-semialdehyde  (cytosol)
   Genes: 1624__SBML_DOT4SBML_DOT__peg_._1199 or 1624__SBML_DOT4SBML_DOT__peg_._1199

5. ATP:(R)-glycerate 3-phosphotransferase (rxn01102_c), EC 2.7.1.31
   ATP + Glycerate ⇌ ADP + H+ + 3-Phosphoglycerate  (cytosol)
   Genes: 1624__SBML_DOT4SBML_DOT__peg_._1394 or 1624__SBML_DOT4SBML_DOT__peg_._1358

6. 3-Phospho-D-glycerate:NAD+ 2-oxidoreductase (rxn01101_c), EC 1.1.1.95
   NAD + 3-Phosphoglycerate ⇌ NADH + H+ + 3-Phosphonooxypyruvate  (cytosol)
   Genes: 1624__SBML_DOT4SBML_DOT__peg_._1695 or 1624__SBML_DOT4SBML_DOT__peg_._727

7. 3-Phosphoserine:2-oxoglutarate aminotransferase (rxn02914_c), EC 2.6.1.52
   2-Oxoglutarate + phosphoserine ⇌ L-Glutamate + 3-Phosphonooxypyruvate  (cytosol)
   Genes: 1624__SBML_DOT4SBML_DOT__peg_._1694

8. ATP:L-homoserine O-phosphotransferase (rxn01300_c), EC 2.7.1.39
   ATP + L-Homoserine ⇌ ADP + H+ + O-Phospho-L-homoserine  (cytosol)
   Genes: 1624__SBML_DOT4SBML_DOT__peg_._1198

9. O-phospho-L-homoserine phosphate-lyase (adding water;L-threonine-forming) (rxn01069_c), EC 4.2.3.1, 4.2.99.2
   H2O + O-Phospho-L-homoserine → Phosphate + L-Threonine  (cytosol)
   Genes: 1624__SBML_DOT4SBML_DOT__peg_._1201

10. L-Arginine:glycine amidinotransferase (rxn00404_c), EC 2.1.4.1
   Glycine + L-Arginine ⇌ Ornithine + Glycocyamine  (cytosol)
   Genes: 1624__SBML_DOT4SBML_DOT__peg_._1454 or 1624__SBML_DOT4SBML_DOT__peg_._1560

11. rxn12191 (rxn12191_c), EC 1.1.1.-, 1.1.1.1
   NADP + Choline ⇌ NADPH + H+ + Betaine aldehyde  (cytosol)
   Genes: 1624__SBML_DOT4SBML_DOT__peg_._1412 or 1624__SBML_DOT4SBML_DOT__peg_._1471 or 1624__SBML_DOT4SBML_DOT__peg_._1585

12. choline dehydrogenase (rxn10770_c), EC 1.1.1.1
   NAD + Choline ⇌ NADH + H+ + Betaine aldehyde  (cytosol)
   Genes: 1624__SBML_DOT4SBML_DOT__peg_._1412 or 1624__SBML_DOT4SBML_DOT__peg_._1471 or 1624__SBML_DOT4SBML_DOT__peg_._1585

13. L-cystathionine cysteine-lyase (deaminating; 2-oxobutanoate-forming) (rxn00742_c), EC 4.4.1.1
   H2O + Cystathionine → NH3 + L-Cysteine + 2-Oxobutyrate  (cytosol)
   Genes: 1624__SBML_DOT4SBML_DOT__peg_._1130

14. L-serine hydro-lyase (adding hydrogen sulfide, L-cysteine-forming) (rxn05909_c), EC 4.2.1.22
   L-Serine + H+ + H2S ⇌ H2O + L-Cysteine  (cytosol)
   Genes: 1624__SBML_DOT4SBML_DOT__peg_._1129

15. L-serine ammonia-lyase (rxn00165_c), EC 4.2.1.13, 4.3.1.17, 4.3.1.19
   L-Serine → NH3 + Pyruvate  (cytosol)
   Genes: 1624__SBML_DOT4SBML_DOT__peg_._1541 and 1624__SBML_DOT4SBML_DOT__peg_._1542

16. 5,10-Methylenetetrahydrofolate:glycine hydroxymethyltransferase (rxn00692_c), EC 2.1.2.1
   H2O + Glycine + 5-10-Methylenetetrahydrofolate ⇌ L-Serine + Tetrahydrofolate  (cytosol)
   Genes: 1624__SBML_DOT4SBML_DOT__peg_._504

17. S-aminomethyldihydrolipoylprotein:(6S)-tetrahydrofolate aminomethyltransferase (ammonia-forming) (rxn06600_c), EC 2.1.2.10
   Tetrahydrofolate + S-Aminomethyldihydrolipoylprotein → NH3 + 5-10-Methylenetetrahydrofolate + Dihydrolipolprotein  (cytosol)
   Genes: 1624__SBML_DOT4SBML_DOT__peg_._352

Genes: 1624__SBML_DOT4SBML_DOT__peg_._1541, 1624__SBML_DOT4SBML_DOT__peg_._1542, 1624__SBML_DOT4SBML_DOT__peg_._686, 1624__SBML_DOT4SBML_DOT__peg_._1394, 1624__SBML_DOT4SBML_DOT__peg_._1358, 1624__SBML_DOT4SBML_DOT__peg_._504, 1624__SBML_DOT4SBML_DOT__peg_._1199, 1624__SBML_DOT4SBML_DOT__peg_._1850, 1624__SBML_DOT4SBML_DOT__peg_._1198, 1624__SBML_DOT4SBML_DOT__peg_._1454, 1624__SBML_DOT4SBML_DOT__peg_._1560, 1624__SBML_DOT4SBML_DOT__peg_._1412, 1624__SBML_DOT4SBML_DOT__peg_._1471, 1624__SBML_DOT4SBML_DOT__peg_._1585, 1624__SBML_DOT4SBML_DOT__peg_._1201, 1624__SBML_DOT4SBML_DOT__peg_._1129, 1624__SBML_DOT4SBML_DOT__peg_._1695, 1624__SBML_DOT4SBML_DOT__peg_._727, 1624__SBML_DOT4SBML_DOT__peg_._352, 1624__SBML_DOT4SBML_DOT__peg_._1130, 1624__SBML_DOT4SBML_DOT__peg_._1694